One subsystem of SRR9274680.asm1 (Gibbons-Lab/2021_microbiome_course_data), a genome-scale metabolic model of an organism or community that the file does not name: 3 reactions and 3 genes.
The model file names no subsystems; reactions are grouped by the subsystem or pathway that their identifiers have in BiGG, VMH, KEGG or MetaCyc, so a group may be only a fragment of its pathway.

1. 1,3-propanediol dehydrogenase, EC 1.1.1.202
   3-Hydroxypropanal + H+ + NADH <=> 1,3-Propanediol + NAD+  (cytosol)
   Genes: k141_65_110
   Rhea 23188, 23189; KEGG R03119; MetaNetX MNXR94691

2. Fumarate reductase / succinate dehydrogenase (irreversible) (periplasmic, membrane potential dissipating)
   2 H+ [periplasm] + Menaquinone 8 [cytosol] + Succinate [cytosol] => Fumarate [cytosol] + 2 H+ [cytosol] + Menaquinol 8 [cytosol]
   Genes: k141_39_22
   MetaNetX MNXR99638

3. Pyruvate,phosphate dikinase., EC 2.7.9.1
   ATP + Phosphate + Pyruvate => AMP + H+ + Phosphoenolpyruvate + Diphosphate  (cytosol)
   Genes: k141_16_121
   Rhea 10756, 10757; KEGG R00206; MetaNetX MNXR103107

Genes: k141_65_110, k141_39_22, k141_16_121

Subsystem: Central Metabolism